A KEGG organism pathway
Organism: Nocardia wallacei (Prokaryotes > Bacteria > Actinomycetota > Nocardia) (part 1 of 3)
Derived from the reference map by orthology, which does not show that the pathway is active here.

## Reaction sequence 1
Step 1: beta-D-Glucose 6-phosphate <=> D-Glucono-1,5-lactone 6-phosphate. beta-D-Glucose 6-phosphate + NADP+ <=> D-Glucono-1,5-lactone 6-phosphate + NADPH + H+ (R02736, EC 1.1.1.363, 1.1.1.49). Catalysed by glucose-6-phosphate 1-dehydrogenase: zwf (NWFMUON74_41550). Alternatively: beta-D-Glucose 6-phosphate + NAD+ <=> D-Glucono-1,5-lactone 6-phosphate + NADH + H+ (R10907, EC 1.1.1.363). Catalysed by glucose-6-phosphate 1-dehydrogenase: zwf.
Step 2: D-Glucono-1,5-lactone 6-phosphate <=> 6-Phospho-D-gluconate. D-Glucono-1,5-lactone 6-phosphate + H2O <=> 6-Phospho-D-gluconate (R02035, EC 3.1.1.31). Catalysed by 6-phosphogluconolactonase: pgl (NWFMUON74_41570).
Step 3: 6-Phospho-D-gluconate <=> D-Ribulose 5-phosphate. 6-Phospho-D-gluconate + NADP+ <=> D-Ribulose 5-phosphate + CO2 + NADPH + H+ (R01528, EC 1.1.1.44). Catalysed by 6-phosphogluconate dehydrogenase: NWFMUON74_69110. Alternatively: 6-Phospho-D-gluconate + NAD+ <=> D-Ribulose 5-phosphate + CO2 + NADH + H+ (R10221, EC 1.1.1.343). Catalysed by 6-phosphogluconate dehydrogenase: NWFMUON74_69110.
Step 4: D-Ribulose 5-phosphate <=> D-Xylulose 5-phosphate (R01529, EC 5.1.3.1). Catalysed by ribulose-phosphate 3-epimerase: rpe (NWFMUON74_30490).
Step 5: From the product of step 3: D-Ribulose 5-phosphate <=> D-Ribose 5-phosphate. D-Ribose 5-phosphate <=> D-Ribulose 5-phosphate (R01056, EC 5.3.1.6). Catalysed by ribose 5-phosphate isomerase B: NWFMUON74_21510, NWFMUON74_55080.
Step 6: D-Ribose 5-phosphate + D-Xylulose 5-phosphate <=> Sedoheptulose 7-phosphate + D-Glyceraldehyde 3-phosphate. Sedoheptulose 7-phosphate + D-Glyceraldehyde 3-phosphate <=> D-Ribose 5-phosphate + D-Xylulose 5-phosphate (R01641, EC 2.2.1.1). Catalysed by transketolase: tktA (NWFMUON74_41530).
Step 7: Sedoheptulose 7-phosphate + D-Glyceraldehyde 3-phosphate <=> D-Erythrose 4-phosphate + D-Fructose 6-phosphate (R08575, EC 2.2.1.2). Catalysed by transaldolase: tal (NWFMUON74_41540).
Step 8: D-Erythrose 4-phosphate + D-Xylulose 5-phosphate <=> D-Fructose 6-phosphate + D-Glyceraldehyde 3-phosphate. D-Fructose 6-phosphate + D-Glyceraldehyde 3-phosphate <=> D-Erythrose 4-phosphate + D-Xylulose 5-phosphate (R01067, EC 2.2.1.1). Catalysed by transketolase: tktA.
Step 9: D-Fructose 6-phosphate <=> alpha-D-Glucose 6-phosphate. alpha-D-Glucose 6-phosphate <=> D-Fructose 6-phosphate (R13199, EC 5.3.1.9). Catalysed by glucose-6-phosphate isomerase: pgi (NWFMUON74_63710).
Step 10: alpha-D-Glucose 6-phosphate <=> beta-D-Glucose 6-phosphate (R02739, EC 5.3.1.9). Catalysed by glucose-6-phosphate isomerase: pgi.

## Reaction sequence 2 (genes listed for only part of it)
Step 1: trans-Cinnamate <=> cis-3-(3-Carboxyethenyl)-3,5-cyclohexadiene-1,2-diol. trans-Cinnamate + Oxygen + NADH + H+ <=> cis-3-(3-Carboxyethenyl)-3,5-cyclohexadiene-1,2-diol + NAD+ (R06783, EC 1.14.12.19). Catalysed by 3-phenylpropionate/trans-cinnamate dioxygenase ferredoxin reductase component: NWFMUON74_16350, NWFMUON74_38840, NWFMUON74_55110.
Step 2: cis-3-(3-Carboxyethenyl)-3,5-cyclohexadiene-1,2-diol <=> trans-2,3-Dihydroxycinnamate. Reaction R06785. No gene is listed for this step.
Step 3: From the substrate of step 1: trans-Cinnamate => trans-3-Hydroxycinnamate. Reaction R06781. No gene is listed for this step.
Step 4: trans-3-Hydroxycinnamate <=> trans-2,3-Dihydroxycinnamate. trans-3-Hydroxycinnamate + Oxygen + NADH + H+ <=> trans-2,3-Dihydroxycinnamate + H2O + NAD+ (R06787, EC 1.14.13.127). Catalysed by 3-(3-hydroxy-phenyl)propionate hydroxylase: mhpA_1 (NWFMUON74_27400), mhpA_2 (NWFMUON74_38870).
Step 5: trans-2,3-Dihydroxycinnamate <=> 2-Hydroxy-6-ketononatrienedioate. trans-2,3-Dihydroxycinnamate + Oxygen <=> 2-Hydroxy-6-ketononatrienedioate (R06788, EC 1.13.11.16). Catalysed by 2,3-dihydroxyphenylpropionate 1,2-dioxygenase: mhpB (NWFMUON74_27410).
Step 6: 2-Hydroxy-6-ketononatrienedioate <=> 2-Hydroxy-2,4-pentadienoate. 2-Hydroxy-6-ketononatrienedioate + H2O <=> 2-Hydroxy-2,4-pentadienoate + Fumarate (R06789, EC 3.7.1.14). Catalysed by 2-hydroxy-6-oxonona-2,4-dienedioate hydrolase: NWFMUON74_27310, NWFMUON74_27390.
Step 7: 2-Hydroxy-2,4-pentadienoate <=> 4-Hydroxy-2-oxopentanoate. 2-Hydroxy-2,4-pentadienoate + H2O <=> 4-Hydroxy-2-oxopentanoate (R02601, EC 4.2.1.80). Catalysed by 2-keto-4-pentenoate hydratase: NWFMUON74_04870, NWFMUON74_37290.
Step 8: 4-Hydroxy-2-oxopentanoate <=> Acetaldehyde. Acetaldehyde + Pyruvate <=> 4-Hydroxy-2-oxopentanoate (R00750, EC 4.1.3.39). Catalysed by 4-hydroxy 2-oxovalerate aldolase: bphI-2 (NWFMUON74_04890), NWFMUON74_37270.
Step 9: Acetaldehyde <=> Acetyl-CoA. Acetaldehyde + CoA + NAD+ <=> Acetyl-CoA + NADH + H+ (R00228, EC 1.2.1.10). Catalysed by acetaldehyde dehydrogenase: NWFMUON74_04880, mhpF (NWFMUON74_37280).

## Reaction sequence 3
Step 1: L-Aspartate <=> 4-Phospho-L-aspartate. ATP + L-Aspartate <=> ADP + 4-Phospho-L-aspartate (R00480, EC 2.7.2.4). Catalysed by aspartate kinase: ask (NWFMUON74_03040).
Step 2: 4-Phospho-L-aspartate <=> L-Aspartate 4-semialdehyde. L-Aspartate 4-semialdehyde + Orthophosphate + NADP+ <=> 4-Phospho-L-aspartate + NADPH + H+ (R02291, EC 1.2.1.11). Catalysed by aspartate-semialdehyde dehydrogenase: asd (NWFMUON74_03050).
Step 3: L-Aspartate 4-semialdehyde <=> L-2,4-Diaminobutanoate. L-Glutamate + L-Aspartate 4-semialdehyde <=> 2-Oxoglutarate + L-2,4-Diaminobutanoate (R06977, EC 2.6.1.76). Catalysed by diaminobutyrate-2-oxoglutarate transaminase: NWFMUON74_21400.
Step 4: L-2,4-Diaminobutanoate <=> N(gamma)-Acetyldiaminobutyrate. L-2,4-Diaminobutanoate + Acetyl-CoA <=> N(gamma)-Acetyldiaminobutyrate + CoA (R06978, EC 2.3.1.178). Catalysed by L-2,4-diaminobutyric acid acetyltransferase: ectA (NWFMUON74_21390).
Step 5: N(gamma)-Acetyldiaminobutyrate <=> Ectoine. N(gamma)-Acetyldiaminobutyrate <=> H2O + Ectoine (R06979, EC 4.2.1.108). Catalysed by L-ectoine synthase: ectC (NWFMUON74_21410).

## Reaction sequence 4
Step 1: Sulfate <=> Adenylyl sulfate. ATP + Sulfate <=> Diphosphate + Adenylyl sulfate (R00529, EC 2.7.7.4). Catalysed by bifunctional enzyme CysN/CysC: cysC (NWFMUON74_48930); sulfate adenylyltransferase subunit 1: NWFMUON74_53430; sulfate adenylyltransferase subunit 2: cysD (NWFMUON74_48940), NWFMUON74_53420.
Step 2: Adenylyl sulfate <=> 3'-Phosphoadenylyl sulfate. ATP + Adenylyl sulfate <=> ADP + 3'-Phosphoadenylyl sulfate (R00509, EC 2.7.1.25). Catalysed by bifunctional enzyme CysN/CysC: cysC.
Step 3: 3'-Phosphoadenylyl sulfate <=> Sulfite. Thioredoxin + 3'-Phosphoadenylyl sulfate <=> Thioredoxin disulfide + Sulfite + Adenosine 3',5'-bisphosphate (R02021, EC 1.8.4.8). Catalysed by phosphoadenosine phosphosulfate reductase: cysH (NWFMUON74_53410).
Step 4: Sulfite <=> Hydrogen sulfide. Hydrogen sulfide + 3 NADP+ + 3 H2O <=> Sulfite + 3 NADPH + 3 H+ (R00858, EC 1.8.1.2). Catalysed by sulfite reductase (NADPH) flavoprotein alpha-component: NWFMUON74_65290. Alternatively: Hydrogen sulfide + 6 Oxidized ferredoxin + 3 H2O <=> Sulfite + 6 Reduced ferredoxin + 6 H+ (R00859, EC 1.8.7.1). Catalysed by sulfite reductase (ferredoxin): NWFMUON74_53400.

## Reaction sequence 5 (genes listed for only part of it)
Step 1: Oxaloacetate + Propanoyl-CoA <=> 2-Methylcitrate. 2-Methylcitrate + CoA <=> Propanoyl-CoA + Oxaloacetate + H2O (R00931, EC 2.3.3.5). Catalysed by 2-methylcitrate synthase: NWFMUON74_21030.
Step 2: 2-Methylcitrate <=> 2-Methyl-trans-aconitate. Reaction R11263. No gene is listed for this step.
Step 3: 2-Methyl-trans-aconitate <=> (Z)-But-2-ene-1,2,3-tricarboxylate. Reaction R11264. No gene is listed for this step.
  Alternative to steps 2-3: 2-Methylcitrate <=> (Z)-But-2-ene-1,2,3-tricarboxylate. 2-Methylcitrate <=> (Z)-But-2-ene-1,2,3-tricarboxylate + H2O (R04424, EC 4.2.1.79). Catalysed by 2-methylcitrate dehydratase: NWFMUON74_21000.
Step 4: (Z)-But-2-ene-1,2,3-tricarboxylate <=> (2S,3R)-3-Hydroxybutane-1,2,3-tricarboxylate. (2S,3R)-3-Hydroxybutane-1,2,3-tricarboxylate <=> (Z)-But-2-ene-1,2,3-tricarboxylate + H2O (R04425, EC 4.2.1.99). Catalysed by aconitate hydratase A / 2-methylisocitrate dehydratase: NWFMUON74_35820.
Step 5: (2S,3R)-3-Hydroxybutane-1,2,3-tricarboxylate <=> Succinate. (2S,3R)-3-Hydroxybutane-1,2,3-tricarboxylate <=> Pyruvate + Succinate (R00409, EC 4.1.3.30). Catalysed by isocitrate/methylisocitrate lyase: NWFMUON74_66460; methylisocitrate lyase: prpB (NWFMUON74_21020).
Step 6: Succinate <=> Fumarate. Quinone + Succinate <=> Hydroquinone + Fumarate (R02164, EC 1.3.5.1). Catalysed by succinate dehydrogenase flavoprotein subunit: sdhA (NWFMUON74_62070), NWFMUON74_70780; succinate dehydrogenase iron-sulfur subunit: NWFMUON74_62080, sdhB (NWFMUON74_70790); succinate dehydrogenase cytochrome b subunit: sdhC (NWFMUON74_62050); succinate dehydrogenase membrane anchor subunit: sdhD (NWFMUON74_62060).
Step 7: Fumarate <=> (S)-Malate. (S)-Malate <=> Fumarate + H2O (R01082, EC 4.2.1.2). Catalysed by fumarate hydratase, class I: NWFMUON74_31540; fumarate hydratase, class II: fumC (NWFMUON74_11360).
Step 8: (S)-Malate <=> Oxaloacetate. (S)-Malate + Quinone <=> Oxaloacetate + Hydroquinone (R00361, EC 1.1.5.4). Catalysed by malate dehydrogenase (quinone): mqo (NWFMUON74_22310).

## Reaction sequence 6
Step 1: Nitrate <=> Nitrite. Nitrite + Acceptor + H2O <=> Nitrate + Reduced acceptor (R00798, EC 1.7.99.-). Catalysed by nitrate reductase / nitrite oxidoreductase, alpha subunit: NWFMUON74_14300, NWFMUON74_34580; nitrate reductase / nitrite oxidoreductase, beta subunit: NWFMUON74_14290, narH (NWFMUON74_34570); nitrate reductase gamma subunit: NWFMUON74_11790, narI_1 (NWFMUON74_14270), narI_2 (NWFMUON74_34550). Alternatively: Nitrate + Hydroquinone <=> Nitrite + Quinone + H2O (R09497, EC 1.7.5.1). Catalysed by nitrate reductase / nitrite oxidoreductase, alpha subunit: NWFMUON74_14300, NWFMUON74_34580; nitrate reductase / nitrite oxidoreductase, beta subunit: NWFMUON74_14290, narH; nitrate reductase gamma subunit: NWFMUON74_11790, narI_1, narI_2.
Step 2: Nitrite <=> Ammonia. Ammonia + 3 NAD+ + 2 H2O <=> Nitrite + 3 NADH + 3 H+ (R00787, EC 1.7.1.15). Catalysed by nitrite reductase (NADH) large subunit: NWFMUON74_14120; nitrite reductase (NADH) small subunit: NWFMUON74_14130.

## Reaction sequence 7
Step 1: Acetyl-CoA <=> Acetyl phosphate. Acetyl-CoA + Orthophosphate <=> CoA + Acetyl phosphate (R00230, EC 2.3.1.8). Catalysed by phosphate acetyltransferase: pta (NWFMUON74_67600).
Step 2: Acetyl phosphate <=> Acetate. ATP + Acetate <=> ADP + Acetyl phosphate (R00315, EC 2.7.2.1). Catalysed by acetate kinase: ackA (NWFMUON74_67590).

## Reaction sequence 8 (genes listed for only part of it)
Step 1: Acetyl-CoA <=> Pyruvate. 2 Reduced ferredoxin + Acetyl-CoA + CO2 + 2 H+ <=> 2 Oxidized ferredoxin + Pyruvate + CoA (R01196, EC 1.2.7.11). Catalysed by 2-oxoglutarate/2-oxoacid ferredoxin oxidoreductase subunit alpha: NWFMUON74_29860; 2-oxoglutarate/2-oxoacid ferredoxin oxidoreductase subunit beta: NWFMUON74_29870.
Step 2: Pyruvate <=> Phosphoenolpyruvate. ATP + Pyruvate + H2O <=> AMP + Phosphoenolpyruvate + Orthophosphate (R00199, EC 2.7.9.2). Catalysed by pyruvate, water dikinase: NWFMUON74_38340.
Step 3: Phosphoenolpyruvate <=> Oxaloacetate. Orthophosphate + Oxaloacetate <=> H2O + Phosphoenolpyruvate + CO2 (R00345, EC 4.1.1.31). Catalysed by phosphoenolpyruvate carboxylase: ppc (NWFMUON74_23980).
  Alternative to steps 2-3: Pyruvate <=> Oxaloacetate. ATP + Pyruvate + HCO3- <=> ADP + Orthophosphate + Oxaloacetate (R00344, EC 6.4.1.1). Catalysed by pyruvate carboxylase: pyc (NWFMUON74_21050).
Step 4: Oxaloacetate <=> (S)-Malate. Reaction R00342. No gene is listed for this step.
Step 5: (S)-Malate <=> Fumarate. Reaction R01082 (NWFMUON74_31540, fumC), as in step 7 of reaction sequence 5.
Step 6: Fumarate <=> Succinate. Reaction R02164 (sdhA, NWFMUON74_70780, NWFMUON74_62080, sdhB, sdhC, sdhD), as in step 6 of reaction sequence 5.
Step 7: Succinate <=> Succinyl-CoA. ATP + Succinate + CoA <=> ADP + Orthophosphate + Succinyl-CoA (R00405, EC 6.2.1.5). Catalysed by succinyl-CoA synthetase alpha subunit: sucD (NWFMUON74_63650); succinyl-CoA synthetase beta subunit: sucC (NWFMUON74_63660).
Step 8: Succinyl-CoA <=> 2-Oxoglutarate. 2 Reduced ferredoxin + Succinyl-CoA + CO2 + 2 H+ <=> 2 Oxidized ferredoxin + 2-Oxoglutarate + CoA (R01197, EC 1.2.7.11, 1.2.7.3). Catalysed by 2-oxoglutarate/2-oxoacid ferredoxin oxidoreductase subunit alpha: NWFMUON74_29860; 2-oxoglutarate/2-oxoacid ferredoxin oxidoreductase subunit beta: NWFMUON74_29870.
Step 9: 2-Oxoglutarate <=> Isocitrate. Isocitrate + NADP+ <=> 2-Oxoglutarate + CO2 + NADPH + H+ (R00267, EC 1.1.1.42). Catalysed by isocitrate dehydrogenase: icd (NWFMUON74_62470).
Step 10: Isocitrate <=> cis-Aconitate. Isocitrate <=> cis-Aconitate + H2O (R01900, EC 4.2.1.3). Catalysed by aconitate hydratase A / 2-methylisocitrate dehydratase: NWFMUON74_35820.
Step 11: cis-Aconitate <=> Citrate. Citrate <=> cis-Aconitate + H2O (R01325, EC 4.2.1.3). Catalysed by aconitate hydratase A / 2-methylisocitrate dehydratase: NWFMUON74_35820.
Step 12: Citrate <=> (3S)-Citryl-CoA. Reaction R01322. No gene is listed for this step.
Step 13: (3S)-Citryl-CoA <=> Oxaloacetate + Acetyl-CoA. Reaction R00354. No gene is listed for this step.

## Reaction sequence 9 (genes listed for only part of it)
Step 1: CO2 + D-Ribulose 1,5-bisphosphate <=> 3-Phospho-D-glycerate. Reaction R00024. No gene is listed for this step.
Step 2: 3-Phospho-D-glycerate <=> 3-Phospho-D-glyceroyl phosphate. ATP + 3-Phospho-D-glycerate <=> ADP + 3-Phospho-D-glyceroyl phosphate (R01512, EC 2.7.2.3). Catalysed by phosphoglycerate kinase: pgk (NWFMUON74_41680).
Step 3: 3-Phospho-D-glyceroyl phosphate <=> D-Glyceraldehyde 3-phosphate. D-Glyceraldehyde 3-phosphate + Orthophosphate + NAD+ <=> 3-Phospho-D-glyceroyl phosphate + NADH + H+ (R01061, EC 1.2.1.12). Catalysed by glyceraldehyde 3-phosphate dehydrogenase (phosphorylating): NWFMUON74_36190, gapA (NWFMUON74_41690).
Step 4: D-Glyceraldehyde 3-phosphate <=> Glycerone phosphate (R01015, EC 5.3.1.1). Catalysed by triosephosphate isomerase (TIM): tpiA (NWFMUON74_41670).
Step 5: D-Glyceraldehyde 3-phosphate + Glycerone phosphate <=> D-Fructose 1,6-bisphosphate. D-Fructose 1,6-bisphosphate <=> Glycerone phosphate + D-Glyceraldehyde 3-phosphate (R01068, EC 4.1.2.13). Catalysed by fructose-bisphosphate aldolase, class II: fbaA (NWFMUON74_66610), NWFMUON74_67970.
Step 6: D-Fructose 1,6-bisphosphate <=> D-Fructose 6-phosphate. D-Fructose 1,6-bisphosphate + H2O <=> D-Fructose 6-phosphate + Orthophosphate (R00762, EC 3.1.3.11). Catalysed by fructose-1,6-bisphosphatase II: glpX (NWFMUON74_11390).
Step 7: D-Fructose 6-phosphate + D-Glyceraldehyde 3-phosphate <=> D-Erythrose 4-phosphate + D-Xylulose 5-phosphate. Reaction R01067 (tktA), as in step 8 of reaction sequence 1.
Step 8: D-Erythrose 4-phosphate + Glycerone phosphate <=> Sedoheptulose 1,7-bisphosphate. Sedoheptulose 1,7-bisphosphate <=> Glycerone phosphate + D-Erythrose 4-phosphate (R01829, EC 4.1.2.13). Catalysed by fructose-bisphosphate aldolase, class II: fbaA, NWFMUON74_67970.
Step 9: From the product of step 7: D-Erythrose 4-phosphate + D-Fructose 6-phosphate <=> Sedoheptulose 7-phosphate + D-Glyceraldehyde 3-phosphate. Reaction R08575 (tal), as in step 7 of reaction sequence 1.
Step 10: From the product of step 8: Sedoheptulose 1,7-bisphosphate <=> Sedoheptulose 7-phosphate. Reaction R01845. No gene is listed for this step.
Step 11: Sedoheptulose 7-phosphate + D-Glyceraldehyde 3-phosphate <=> D-Ribose 5-phosphate + D-Xylulose 5-phosphate. Reaction R01641 (tktA), as in step 6 of reaction sequence 1.
Step 12: D-Ribose 5-phosphate <=> D-Ribulose 5-phosphate. Reaction R01056 (NWFMUON74_21510, NWFMUON74_55080), as in step 5 of reaction sequence 1.
Step 13: From the product of step 11: D-Xylulose 5-phosphate <=> D-Ribulose 5-phosphate. Reaction R01529 (rpe), as in step 4 of reaction sequence 1.
Step 14: D-Ribulose 5-phosphate <=> D-Ribulose 1,5-bisphosphate. Reaction R01523. No gene is listed for this step.

## Reaction sequence 10
Step 1: 5-Amino-6-(1-D-ribitylamino)uracil <=> 5-Amino-5-(4-hydroxybenzyl)-6-(D-ribitylimino)-5,6-dihydrouracil. 5-Amino-6-(1-D-ribitylamino)uracil + L-Tyrosine + S-Adenosyl-L-methionine <=> 5-Amino-5-(4-hydroxybenzyl)-6-(D-ribitylimino)-5,6-dihydrouracil + Iminoglycine + L-Methionine + 5'-Deoxyadenosine (R12161, EC 2.5.1.147). Catalysed by FO synthase: NWFMUON74_12070.
Step 2: 5-Amino-5-(4-hydroxybenzyl)-6-(D-ribitylimino)-5,6-dihydrouracil <=> 7,8-Didemethyl-8-hydroxy-5-deazariboflavin. 5-Amino-5-(4-hydroxybenzyl)-6-(D-ribitylimino)-5,6-dihydrouracil + S-Adenosyl-L-methionine <=> 7,8-Didemethyl-8-hydroxy-5-deazariboflavin + Ammonia + L-Methionine + 5'-Deoxyadenosine (R12162, EC 4.3.1.32). Catalysed by FO synthase: NWFMUON74_12070.
Step 3: New starting compound: (2S)-2-Phospholactate <=> (2S)-Lactyl-2-diphospho-5'-guanosine. (2S)-2-Phospholactate + GTP <=> (2S)-Lactyl-2-diphospho-5'-guanosine + Diphosphate (R09397, EC 2.7.7.68). Catalysed by 2-phospho-L-lactate/phosphoenolpyruvate guanylyltransferase: cofC (NWFMUON74_20620).
Step 4: (2S)-Lactyl-2-diphospho-5'-guanosine + 7,8-Didemethyl-8-hydroxy-5-deazariboflavin <=> Coenzyme F420-0. 7,8-Didemethyl-8-hydroxy-5-deazariboflavin + (2S)-Lactyl-2-diphospho-5'-guanosine <=> Coenzyme F420-0 + GMP (R09398, EC 2.7.8.28). Catalysed by LPPG:FO 2-phospho-L-lactate transferase: cofD (NWFMUON74_13460).
Step 5: Coenzyme F420-0 <=> Coenzyme F420-1. Coenzyme F420-0 + GTP + L-Glutamate <=> Coenzyme F420-1 + GDP + Orthophosphate (R09399, EC 6.3.2.31). Catalysed by dehydro coenzyme F420 reductase / coenzyme F420-0:L-glutamate ligase / coenzyme F420-1:gamma-L-glutamate ligase: fbiB (NWFMUON74_13470).
Step 6: Coenzyme F420-1 <=> Coenzyme F420. Coenzyme F420-1 + GTP + L-Glutamate <=> Coenzyme F420 + GDP + Orthophosphate (R09400, EC 6.3.2.34). Catalysed by dehydro coenzyme F420 reductase / coenzyme F420-0:L-glutamate ligase / coenzyme F420-1:gamma-L-glutamate ligase: fbiB.

## Further reactions
  Acetyl-CoA <=> Malonyl-CoA. ATP + Acetyl-CoA + HCO3- <=> ADP + Orthophosphate + Malonyl-CoA (R00742, EC 6.4.1.2). Catalysed by acetyl-CoA/propionyl-CoA/long-chain acyl-CoA carboxylase, biotin carboxylase, biotin carboxyl carrier protein: NWFMUON74_60540; acetyl-CoA/propionyl-CoA carboxylase carboxyl transferase subunit: NWFMUON74_51910.
  3-Hydroxypropionyl-CoA <=> Propenoyl-CoA. 3-Hydroxypropionyl-CoA <=> Propenoyl-CoA + H2O (R03045, EC 4.2.1.17). Catalysed by enoyl-CoA hydratase: NWFMUON74_19320, NWFMUON74_25360, NWFMUON74_60010; 3-hydroxyacyl-CoA dehydrogenase / enoyl-CoA hydratase / 3-hydroxybutyryl-CoA epimerase: NWFMUON74_02710.
  Propenoyl-CoA <=> Propanoyl-CoA. Propanoyl-CoA + NADP+ <=> Propenoyl-CoA + NADPH + H+ (R00919, EC 1.3.1.-). Catalysed by acrylyl-CoA reductase (NADPH): NWFMUON74_28460, NWFMUON74_71000.
  Propanoyl-CoA <=> (S)-Methylmalonyl-CoA. ATP + Propanoyl-CoA + HCO3- <=> ADP + Orthophosphate + (S)-Methylmalonyl-CoA (R01859, EC 6.4.1.3). Catalysed by acetyl-CoA/propionyl-CoA/long-chain acyl-CoA carboxylase, biotin carboxylase, biotin carboxyl carrier protein: NWFMUON74_60540; acetyl-CoA/propionyl-CoA carboxylase carboxyl transferase subunit: NWFMUON74_51910; propionyl-CoA/long-chain acyl-CoA carboxylase carboxyl transferase subunit: NWFMUON74_60590; acyl-CoA carboxylase epsilon subunit: NWFMUON74_60580.
  (S)-Methylmalonyl-CoA <=> (R)-Methylmalonyl-CoA. (R)-Methylmalonyl-CoA <=> (S)-Methylmalonyl-CoA (R02765, EC 5.1.99.1). Catalysed by methylmalonyl-CoA/ethylmalonyl-CoA epimerase: NWFMUON74_59470.
  (R)-Methylmalonyl-CoA <=> Succinyl-CoA (R00833, EC 5.4.99.2). Catalysed by methylmalonyl-CoA mutase: NWFMUON74_35520, NWFMUON74_35530; methylmalonyl-CoA mutase, N-terminal domain: NWFMUON74_27850; methylmalonyl-CoA mutase, C-terminal domain: NWFMUON74_27860.
  Crotonoyl-CoA <=> (S)-3-Hydroxybutanoyl-CoA. (S)-3-Hydroxybutanoyl-CoA <=> Crotonoyl-CoA + H2O (R03026, EC 4.2.1.17). Catalysed by enoyl-CoA hydratase: NWFMUON74_19320, NWFMUON74_25360, NWFMUON74_60010; 3-hydroxyacyl-CoA dehydrogenase / enoyl-CoA hydratase / 3-hydroxybutyryl-CoA epimerase: NWFMUON74_02710.
  (S)-3-Hydroxybutanoyl-CoA <=> Acetoacetyl-CoA. (S)-3-Hydroxybutanoyl-CoA + NAD+ <=> Acetoacetyl-CoA + NADH + H+ (R01975, EC 1.1.1.35). Catalysed by 3-hydroxyacyl-CoA dehydrogenase / enoyl-CoA hydratase / 3-hydroxybutyryl-CoA epimerase: NWFMUON74_02710.
  Acetoacetyl-CoA <=> Acetyl-CoA. 2 Acetyl-CoA <=> CoA + Acetoacetyl-CoA (R00238, EC 2.3.1.16, 2.3.1.9). Catalysed by acetyl-CoA C-acetyltransferase: NWFMUON74_02700, fadA6 (NWFMUON74_05120), NWFMUON74_05260, ltp3 (NWFMUON74_05300), NWFMUON74_10980, atoB (NWFMUON74_27940), NWFMUON74_28680, NWFMUON74_33080, NWFMUON74_50880, NWFMUON74_57870, NWFMUON74_59450, fadA2 (NWFMUON74_69180), NWFMUON74_70760; acetyl-CoA acyltransferase: fadA6 (NWFMUON74_05120), NWFMUON74_05260, atoB (NWFMUON74_27940), NWFMUON74_70760, NWFMUON74_13600, NWFMUON74_28130, NWFMUON74_50860, fadA (NWFMUON74_58400), NWFMUON74_62440, NWFMUON74_70080.
  gamma-Oxalocrotonate <=> 2-Hydroxy-2,4-pentadienoate. gamma-Oxalocrotonate <=> 2-Hydroxy-2,4-pentadienoate + CO2 (R02602, EC 4.1.1.77). Catalysed by 2-oxo-3-hexenedioate decarboxylase: NWFMUON74_07310.
  2-Oxo-5-methyl-cis-muconate <=> 2-Hydroxy-cis-hex-2,4-dienoate. 2-Oxo-5-methyl-cis-muconate <=> 2-Hydroxy-cis-hex-2,4-dienoate + CO2 (R05374, EC 4.1.1.77). Catalysed by 2-oxo-3-hexenedioate decarboxylase: NWFMUON74_07310.
  (2S)-Ethylmalonyl-CoA <=> (2R)-Ethylmalonyl-CoA (R09979, EC 5.1.99.1). Catalysed by methylmalonyl-CoA/ethylmalonyl-CoA epimerase: NWFMUON74_59470.
  Oxaloacetate + Acetyl-CoA <=> Citrate. Citrate + CoA <=> Acetyl-CoA + H2O + Oxaloacetate (R00351, EC 2.3.3.1, 2.3.3.5). Catalysed by citrate synthase: gltA (NWFMUON74_06600), NWFMUON74_06630; 2-methylcitrate synthase: NWFMUON74_21030.
  Isocitrate <=> Oxalosuccinate. Isocitrate + NADP+ <=> Oxalosuccinate + NADPH + H+ (R01899, EC 1.1.1.42). Catalysed by isocitrate dehydrogenase: icd.
  Oxalosuccinate <=> 2-Oxoglutarate. Oxalosuccinate <=> 2-Oxoglutarate + CO2 (R00268, EC 1.1.1.42). Catalysed by isocitrate dehydrogenase: icd.
  2-Oxoglutarate <=> L-Glutamate. L-Glutamate + NADP+ + H2O <=> 2-Oxoglutarate + Ammonia + NADPH + H+ (R00248, EC 1.4.1.13, 1.4.1.3). Catalysed by glutamate dehydrogenase (NAD(P)+): NWFMUON74_36310; glutamate synthase (NADPH) large chain: NWFMUON74_00510; glutamate synthase (NADPH) small chain: gltD (NWFMUON74_00520).
  5-Oxopentanoate <=> Glutarate. 5-Oxopentanoate + NAD+ + H2O <=> Glutarate + NADH + H+ (R02401, EC 1.2.1.20). Catalysed by succinate-semialdehyde dehydrogenase / glutarate-semialdehyde dehydrogenase: gabD_1 (NWFMUON74_03370), NWFMUON74_08140, gabD2 (NWFMUON74_33730), gabD_3 (NWFMUON74_41760), gabD_4 (NWFMUON74_44290), gabD_5 (NWFMUON74_50780), NWFMUON74_63700.
  (S)-2-Hydroxyglutarate <=> 2-Oxoglutarate. (S)-2-Hydroxyglutarate + Quinone <=> 2-Oxoglutarate + Hydroquinone (R12217, EC 1.1.5.13). Catalysed by (S)-2-hydroxyglutarate dehydrogenase: NWFMUON74_71170.
  Glutaryl-CoA <=> Crotonoyl-CoA. Glutaryl-CoA + Electron-transferring flavoprotein <=> Crotonoyl-CoA + Reduced electron-transferring flavoprotein + CO2 (R02488, EC 1.3.8.6). Catalysed by glutaryl-CoA dehydrogenase: NWFMUON74_11060.
  L-2-Aminoadipate 6-semialdehyde <=> L-2-Aminoadipate (R13037). Catalysed by L-aminoadipate-semialdehyde dehydrogenase: NWFMUON74_60630.
  Glycine <=> L-Serine. 5,10-Methylenetetrahydrofolate + Glycine + H2O <=> Tetrahydrofolate + L-Serine (R00945, EC 2.1.2.1). Catalysed by glycine hydroxymethyltransferase: glyA (NWFMUON74_11210), NWFMUON74_17500.
  D-Glycerate <=> 2-Phospho-D-glycerate. D-Glycerate + ATP <=> 2-Phospho-D-glycerate + ADP (R08572, EC 2.7.1.165). Catalysed by glycerate 2-kinase: glxK_1 (NWFMUON74_55770), glxK_2 (NWFMUON74_69760).
  2-Phospho-D-glycerate <=> Phosphoenolpyruvate. 2-Phospho-D-glycerate <=> Phosphoenolpyruvate + H2O (R00658, EC 4.2.1.11). Catalysed by enolase 1/2/3: eno (NWFMUON74_10570).
  2-(1,2-Epoxy-1,2-dihydrophenyl)acetyl-CoA <=> 2-Oxepin-2(3H)-ylideneacetyl-CoA (R09837, EC 5.3.3.18). Catalysed by 2-(1,2-epoxy-1,2-dihydrophenyl)acetyl-CoA isomerase: NWFMUON74_71030.
  3-Oxo-5,6-dehydrosuberyl-CoA <=> 5-Carboxy-2-pentenoyl-CoA. 3-Oxo-5,6-dehydrosuberyl-CoA + CoA <=> 5-Carboxy-2-pentenoyl-CoA + Acetyl-CoA (R09839, EC 2.3.1.223). Catalysed by 2-(1,2-epoxy-1,2-dihydrophenyl)acetyl-CoA isomerase: NWFMUON74_71030.

This pathway is Microbial metabolism in diverse environments - Nocardia wallacei.
KEGG pathway nwl01120
Class: Pathway map
